Histidine metabolism in Cutibacterium acnes 6609
Subsystem of AGORA2 Cutibacterium acnes 6609, a genome-scale metabolic model of Cutibacterium acnes 6609, version 2.01. It holds 19 reactions and 25 genes.

reaction | equation | compartment | EC | gene rule | PMID
ATP phosphoribosyltransferase | ATP + 5-Phospho-alpha-D-ribose 1-diphosphate → Diphosphate + 1-(5-Phosphoribosyl)-ATP | cytosol | 2.4.2.17 | 1031709.3.1503_1.peg | -
phosphoribosyl-ATP pyrophosphatase | H2O + 1-(5-Phosphoribosyl)-ATP → H+ + Diphosphate + 1-(5-Phosphoribosyl)-AMP | cytosol | 3.6.1.31 | 1031709.3.1504_4.peg | -
phosphoribosyl-AMP cyclohydrolase | H2O + 1-(5-Phosphoribosyl)-AMP → 1-(5-Phosphoribosyl)-5-[(5-phosphoribosylamino)methylideneamino]imidazole-4-carboxamide | cytosol | 3.5.4.19 | 1031709.3.1193_5.peg | -
1-(5-phosphoribosyl)-5-[(5-phosphoribosylamino)methylideneamino)imidazole-4-carboxamide isomerase | 1-(5-Phosphoribosyl)-5-[(5-phosphoribosylamino)methylideneamino]imidazole-4-carboxamide ⇌ 5-[(5-phospho-1-deoxyribulos-1-ylamino)methylideneamino]-1-(5-phosphoribosyl)imidazole-4-carboxamide | cytosol | 5.3.1.16 | 1031709.3.1223_6.peg | -
Imidazole-glycerol-3-phosphate synthase | L-glutamine + 5-[(5-phospho-1-deoxyribulos-1-ylamino)methylideneamino]-1-(5-phosphoribosyl)imidazole-4-carboxamide → 5-Amino-1-(5-Phospho-D-ribosyl)imidazole-4-carboxamide + D-erythro-1-(Imidazol-4-yl)glycerol 3-phosphate + L-glutamate + H+ | cytosol | 2.4.2.- | 1031709.3.1222_7.peg | -
imidazoleglycerol-phosphate dehydratase | D-erythro-1-(Imidazol-4-yl)glycerol 3-phosphate → H2O + 3-(Imidazol-4-yl)-2-oxopropyl phosphate | cytosol | 4.2.1.19 | 1031709.3.1221_8.peg | -
Histidinol-phosphate aminotransferase (EC 2.6.1.9) | 2-Oxoglutarate + L-Histidinol phosphate ⇌ L-glutamate + 3-(Imidazol-4-yl)-2-oxopropyl phosphate | cytosol | 2.6.1.9 | 1031709.3.1220_9.peg | -
histidinol-phosphatase | H2O + L-Histidinol phosphate → L-Histidinol + phosphate | cytosol | 3.1.3.15 | 1031709.3.1341_12.peg | -
histidinol dehydrogenase | H2O + L-Histidinol + 2 NAD+ → 3 H+ + L-histidine + 2 NADH | cytosol | 1.1.1.23 | 1031709.3.1219_15.peg | -
Histidase | L-histidine → Ammonium + Urocanate | cytosol | 4.3.1.3 | WP_002518175.1 or TIB1ST10_RS10945 | -
Urocanase | H2O + Urocanate → 4-Imidazolone-5-propanoate | cytosol | 4.2.1.49 | WP_073885329.1 or WP_002530777.1 or TIB1ST10_RS10920 or TIB1ST10_RS10925 | -
Imidazolonepropionase | 4-Imidazolone-5-propanoate + H2O → N-Formimidoyl-L-glutamate + H+ | cytosol | 3.5.2.7 | TIB1ST10_RS10940 or WP_002516336.1 | -
formimidoylglutamase | N-Formimidoyl-L-glutamate + H2O + H+ → Formamide + L-glutamate | cytosol | 3.5.3.8 | TIB1ST10_RS08855 | -
N-Formimino-L-glutamate iminohydrolase | N-Formimidoyl-L-glutamate + H2O + H+ ⇌ N-Formyl-L-glutamate + Ammonium | cytosol | 3.5.3.8 | TIB1ST10_RS10935 | -
Nforglu[c] amidohydrolase irreversible | H2O + N-Formyl-L-glutamate → Formate + L-glutamate | cytosol | - | TIB1ST10_RS10930 | -
N-Formyl-L-aspartate amidohydrolase | H2O + N-Formyl-L-aspartate ⇌ L-aspartate + Formate | cytosol | - | WP_002531415.1 or TIB1ST10_RS05010 | -
L-histidinol:NAD+ oxidoreductase | L-Histidinol + NAD+ ⇌ H+ + L-Histidinal + NADH | cytosol | - | (TIB1ST10_RS05810 or WP_002513561.1) or (WP_002513561.1 or TIB1ST10_RS05810) | -
L-histidinal:NAD+ oxidoreductase | H2O + L-Histidinal + NAD+ → 2 H+ + L-histidine + NADH | cytosol | - | (WP_002513561.1 or TIB1ST10_RS05810) or (TIB1ST10_RS05810 or WP_002513561.1) | -
Imidazole Acetaldeyde Dehydrogenase | H2O + imidazole-4-acetaldehyde + NAD+ → 2 H+ + imidazol-4-ylacetate + NADH | cytosol | 1.2.1.3 | WP_002516030.1 | -